# Cardiolipin Biosynthesis CL(8:0/13:0/i-18:0/22:0) (SMP0671240)

Organism: Rattus norvegicus
Category: Metabolite Pathway / Metabolic
Propagated by homology from SMP0228782

## Summary
Cardiolipin (CL) is an important component of the inner mitochondrial membrane where it constitutes about 20% of the total lipid composition. It is essential for the optimal function of numerous enzymes that are involved in mitochondrial energy metabolism (Wikipedia). Cardiolipin biosynthesis occurs mainly in the mitochondria, but there also exists an alternative synthesis route for CDP-diacylglycerol that takes place in the endoplasmic reticulum. This second route may supplement this pathway. All membrane-localized enzymes are coloured dark green in the image. First, dihydroxyacetone phosphate (or glycerone phosphate) from glycolysis is used by the cytosolic enzyme glycerol-3-phosphate dehydrogenase [NAD(+)] to synthesize sn-glycerol 3-phosphate. Second, the mitochondrial outer membrane enzyme glycerol-3-phosphate acyltransferase esterifies an acyl-group to the sn-1 position of sn-glycerol 3-phosphate to form 1-acyl-sn-glycerol 3-phosphate (lysophosphatidic acid or LPA). Third, the enzyme 1-acyl-sn-glycerol-3-phosphate acyltransferase converts LPA into phosphatidic acid (PA or 1,2-diacyl-sn-glycerol 3-phosphate) by esterifying an acyl-group to the sn-2 position of the glycerol backbone. PA is then transferred to the inner mitochondrial membrane to continue cardiolipin synthesis. Fourth, magnesium-dependent phosphatidate cytidylyltransferase catalyzes the conversion of PA into CDP-diacylglycerol. Fifth, CDP-diacylglycerol--glycerol-3-phosphate 3-phosphatidyltransferase synthesizes phosphatidylglycerophosphate (PGP). Sixth, phosphatidylglycerophosphatase and protein-tyrosine phosphatase dephosphorylates PGP to form phosphatidylglycerol (PG). Last, cardiolipin synthase catalyzes the synthesis of cardiolipin by transferring a phosphatidyl group from a second CDP-diacylglycerol to PG. It requires a divalent metal cation cofactor.

## References
PMID 15057822, PMID 22673903, PMID 15489334, PMID 15632090